One subsystem of MIT1002_intersection_SEED_model (C-CoMP-STC/GEM-mit1002), a genome-scale metabolic model of Alteromonas macleodii: 13 reactions and 12 genes.
The model file names no subsystems; reactions are grouped by the subsystem or pathway that their identifiers have in BiGG, VMH, KEGG or MetaCyc, so a group may be only a fragment of its pathway.

1. ATP:D-Gluconate 6-phosphotransferase, EC 2.7.1.12
   ATP + GLCN => ADP + H+ + 6-Phospho-D-gluconate  (cytosol_0)
   Genes: MIT1002_03474

2. 6 Phospho D gluconate hydro lyase2 dehydro 3 deoxy 6 phospho D gluconate forming, EC 4.2.1.12
   6-Phospho-D-gluconate => H2O + 2-Keto-3-deoxy-6-phosphogluconate  (cytosol_0)
   Genes: MIT1002_02405

3. 2 dehydro 3 deoxy D gluconate 6 phosphate D glyceraldehyde 3 phosphate lyase, EC 4.1.2.-, 4.1.2.14
   2-Keto-3-deoxy-6-phosphogluconate => Pyruvate + Glyceraldehyde3-phosphate  (cytosol_0)
   Genes: MIT1002_02433

4. sedoheptulose 7 phosphate D glyceraldehyde 3 phosphate glyceronetransferase, EC 2.2.1.2
   Glyceraldehyde3-phosphate + Sedoheptulose7-phosphate <=> D-fructose-6-phosphate + D-Erythrose4-phosphate  (cytosol_0)
   Genes: MIT1002_03080

5. Sedoheptulose 7 phosphate D glyceraldehyde 3 phosphate glycolaldehyde transferase, EC 2.2.1.1
   Glyceraldehyde3-phosphate + Sedoheptulose7-phosphate <=> ribose-5-phosphate + D-Xylulose5-phosphate  (cytosol_0)
   Genes: MIT1002_00861

6. D ribose 5 phosphate aldose ketose isomerase, EC 5.3.1.6
   ribose-5-phosphate <=> D-Ribulose5-phosphate  (cytosol_0)
   Genes: MIT1002_02992

7. D-Ribulose-5-phosphate 3-epimerase, EC 5.1.3.1
   D-Ribulose5-phosphate <=> D-Xylulose5-phosphate  (cytosol_0)
   Genes: MIT1002_00441

8. ATP D ribose 5 phosphate diphosphotransferase, EC 2.7.6.1
   ATP + ribose-5-phosphate <=> AMP + H+ + PRPP  (cytosol_0)
   Genes: MIT1002_01509

9. 6-Phospho-D-gluconate:NADP+ 2-oxidoreductase (decarboxylating), EC 1.1.1.351, 1.1.1.44
   NADP + 6-Phospho-D-gluconate => NADPH + CO2 + D-Ribulose5-phosphate  (cytosol_0)
   Genes: MIT1002_02397

10. beta-D-Glucose-6-phosphate:NADP+ 1-oxoreductase, EC 1.1.1.49
   NADP + beta-D-Glucose 6-phosphate => NADPH + H+ + 6-phospho-D-glucono-1-5-lactone  (cytosol_0)
   Genes: MIT1002_02407

11. 6-Phospho-D-glucono-1,5-lactone lactonohydrolase, EC 3.1.1.31
   H2O + 6-phospho-D-glucono-1-5-lactone => H+ + 6-Phospho-D-gluconate  (cytosol_0)
   Genes: MIT1002_02406

12. ATP:D-ribose 5-phosphotransferase, EC 2.7.1.15
   ATP + D-Ribose => ADP + H+ + ribose-5-phosphate  (cytosol_0)
   Genes: MIT1002_02988

13. Deoxyribokinase, EC 2.7.1.15
   ADP + H+ + deoxyribose-5-phosphate <=> ATP + Thyminose  (cytosol_0)
   Genes: MIT1002_02988

Subsystem: Pentose phosphate pathway